One subsystem of Path2Models BMID000000142448, a genome-scale metabolic model of Mycobacterium tuberculosis (strain ATCC 35801 / TMC 107 / Erdman): 24 reactions and 13 genes.
The model assigns no subsystems; reactions are grouped by the KEGG pathway of their KEGG reaction, so a group may be only a fragment of its pathway. Arrows are two-way because the pipeline did not curate directions.

1. R03898, EC 4.2.1.35
   H2O + citraconate(2-) ⇌ D-erythro-3-methylmalate(2-)  (intracellular)
   Genes: ERDMAN_3273 or ERDMAN_3274

2. (2R,3S)-3-methylmalate:NAD+ oxidoreductase, EC 1.1.1.85, 1.1.1.n5
   NADH(2-) + CO(2) + 2-oxobutanoate ⇌ D-erythro-3-methylmalate(2-) + NAD(+)  (intracellular)
   Genes: ERDMAN_3282

3. 3-Isopropylmalate:NAD+ oxidoreductase, EC 1.1.1.85
   H(+) + NADH(2-) + (2S)-2-isopropyl-3-oxosuccinate(2-) ⇌ NAD(+) + (2R,3S)-3-isopropylmalate(2-)  (intracellular)
   Genes: ERDMAN_3282

4. 3-Isopropylmalate hydro-lyase, EC 4.2.1.33
   (2R,3S)-3-isopropylmalate(2-) ⇌ 2-isopropylmaleate(2-) + H2O  (intracellular)
   Genes: ERDMAN_3273 or ERDMAN_3274

5. 2-Isopropylmalate hydro-lyase, EC 4.2.1.33
   (2S)-2-isopropylmalate(2-) ⇌ 2-isopropylmaleate(2-) + H2O  (intracellular)
   Genes: ERDMAN_3273 or ERDMAN_3274

6. L-leucine:NAD+ oxidoreductase (deaminating), EC 1.4.1.9
   H(+) + NADH(2-) + NH4(+) + 4-methyl-2-oxopentanoate ⇌ L-leucine zwitterion + H2O + NAD(+)  (intracellular)
   Genes: ERDMAN_2428

7. L-Leucine:2-oxoglutarate aminotransferase, EC 2.6.1.42, 2.6.1.6, 2.6.1.67
   4-methyl-2-oxopentanoate + L-glutamate ⇌ L-leucine zwitterion + 2-oxoglutarate  (intracellular)
   Genes: ERDMAN_2428

8. L-Valine:2-oxoglutarate aminotransferase, EC 2.6.1.42, 2.6.1.6
   3-methyl-2-oxobutanoate + L-glutamate ⇌ L-valine zwitterion + 2-oxoglutarate  (intracellular)
   Genes: ERDMAN_2428

9. L-Isoleucine:2-oxoglutarate aminotransferase, EC 2.6.1.42, 2.6.1.67
   2-oxoglutarate + L-isoleucine zwitterion ⇌ (S)-3-methyl-2-oxovalerate + L-glutamate  (intracellular)
   Genes: ERDMAN_2428

10. (R)-2,3-Dihydroxy-3-methylpentanoate hydro-lyase, EC 4.2.1.9
   H2O + (S)-3-methyl-2-oxovalerate ⇌ (2R,3R)-2,3-dihydroxy-3-methylpentanoate  (intracellular)
   Genes: ERDMAN_0214

11. (R)-2,3-Dihydroxy-3-methylpentanoate:NADP+ oxidoreductase (isomerizing), EC 1.1.1.86
   H(+) + (R)-3-hydroxy-3-methyl-2-oxopentanoate + NADPH ⇌ (2R,3R)-2,3-dihydroxy-3-methylpentanoate + NADP(+)  (intracellular)
   Genes: ERDMAN_3290

12. (R)-2,3-Dihydroxy-3-methylbutanoate:NADP+ oxidoreductase (isomerizing), EC 1.1.1.86
   H(+) + 3-hydroxy-3-methyl-2-oxobutanoate + NADPH ⇌ NADP(+) + 2,3-dihydroxy-3-methylbutanoate  (intracellular)
   Genes: ERDMAN_3290

13. 2,3-Dihydroxy-3-methylbutanoate hydro-lyase, EC 4.2.1.9
   2,3-dihydroxy-3-methylbutanoate ⇌ H2O + 3-methyl-2-oxobutanoate  (intracellular)
   Genes: ERDMAN_0214

14. acetyl-CoA:3-methyl-2-oxobutanoate C-acetyltransferase (thioester-hydrolysing, carboxymethyl-forming), EC 2.3.3.13, 4.1.3.12
   H2O + acetyl-CoA(4-) + 3-methyl-2-oxobutanoate ⇌ H(+) + CoA + (2S)-2-isopropylmalate(2-)  (intracellular)
   Genes: ERDMAN_4064

15. L-Valine:pyruvate aminotransferase, EC 2.6.1.66
   3-methyl-2-oxobutanoate + L-alanine zwitterion ⇌ L-valine zwitterion + pyruvate  (intracellular)
   Genes: ERDMAN_2428

16. pyruvate:2-oxobutanoate acetaldehydetransferase (decarboxylating), EC 2.2.1.6, 4.1.3.18
   H(+) + 2-oxobutanoate + pyruvate ⇌ (S)-2-hydroxy-2-ethyl-3-oxobutanoate + CO(2)  (intracellular)
   Genes: ERDMAN_2010 or ERDMAN_3291 or ERDMAN_3292 or ERDMAN_3811 or ERDMAN_3851

17. (S)-2-Aceto-2-hydroxybutanoate:NADP+ oxidoreductase (isomerizing), EC 1.1.1.86, 5.4.99.3
   (S)-2-hydroxy-2-ethyl-3-oxobutanoate ⇌ (R)-3-hydroxy-3-methyl-2-oxopentanoate  (intracellular)
   Genes: ERDMAN_3290

18. pyruvate:pyruvate acetaldehydetransferase (decarboxylating), EC 2.2.1.6, 4.1.3.18
   H(+) + 2 pyruvate ⇌ CO(2) + 2-acetyllactate  (intracellular)
   Genes: ERDMAN_2010 or ERDMAN_3291 or ERDMAN_3292 or ERDMAN_3811 or ERDMAN_3851

19. 2-Acetolactate methylmutase, EC 1.1.1.86, 5.4.99.3
   3-hydroxy-3-methyl-2-oxobutanoate ⇌ 2-acetyllactate  (intracellular)
   Genes: ERDMAN_3290

20. R01652, EC 1.1.1.85
   H(+) + (2S)-2-isopropyl-3-oxosuccinate(2-) ⇌ CO(2) + 4-methyl-2-oxopentanoate  (intracellular)
   Genes: ERDMAN_3282

21. L-Valine:NAD+ oxidoreductase(deaminating), EC 1.4.1.23, 1.4.1.9
   H(+) + NADH(2-) + NH4(+) + 3-methyl-2-oxobutanoate ⇌ L-valine zwitterion + H2O + NAD(+)  (intracellular)
   Genes: ERDMAN_2428

22. L-Isoleucine:NAD+ oxidoreductase(deaminating), EC 1.4.1.9
   H2O + L-isoleucine zwitterion + NAD(+) ⇌ H(+) + NADH(2-) + NH4(+) + (S)-3-methyl-2-oxovalerate  (intracellular)
   Genes: ERDMAN_2428

23. L-threonine ammonia-lyase (2-oxobutanoate-forming), EC 4.3.1.19
   NH4(+) + 2-oxobutanoate ⇌ L-threonine zwitterion  (intracellular)
   Genes: ERDMAN_1735

24. (R)-2-Methylmalate hydro-lyase, EC 4.2.1.35
   H2O + citraconate(2-) ⇌ D-citramalate(2-)  (intracellular)
   Genes: ERDMAN_3273 or ERDMAN_3274

Subsystem: Valine, leucine and isoleucine biosynthesis